One subsystem of iMM904_peroxisome_gpd1-updated_fbc2 (silicolife/yeastchassis), a genome-scale metabolic model of Saccharomyces cerevisiae S288C: 17 reactions and 9 genes.

1. 3 4 hydroxyphenyl lactate formation, EC 1.1.1.222, 1.1.1.237
   3 4 Hydroxyphenyl pyruvate + H + Nicotinamide adenine dinucleotide reduced => 3 4 Hydroxyphenyl lactate + NAD+  (mitochondria)

2. 4 hydroxycinnamate formation, EC 4.2.1.-
   3 4 Hydroxyphenyl lactate => trans 4 Hydroxycinnamate + H2O  (mitochondria)

3. p coumaroyl CoA formation, EC 6.2.1.12
   trans 4 Hydroxycinnamate + ATP + CoA => AMP + p coumaroyl CoA + Diphosphate  (mitochondria)

4. 4 hydroxybenzoyl CoA formation
   CoA + p coumaroyl CoA + H2O + NAD+ => 4 hydroxybenoyl CoA + Acetyl CoA + H + Nicotinamide adenine dinucleotide reduced  (mitochondria)

5. 4 hydroxybenzoate formation, EC 3.1.2.23
   4 hydroxybenoyl CoA + H2O => 4 Hydroxybenzoate + CoA + H  (mitochondria)

6. Hydroxybenzoate octaprenyltransferase mitochondrial, EC 2.5.1.39
   4 Hydroxybenzoate + all trans Hexaprenyl diphosphate => 3 Hexaprenyl 4 hydroxybenzoate + Diphosphate  (mitochondria)
   Genes: COQ2 [YNR041C]

7. S adenosyl L methionine3 hexaprenyl 4 5 dihydroxylate O methyltransferase mitochondrial, EC 2.1.1.114
   3 Hexaprenyl 4 5 dihydroxybenzoate + S Adenosyl L methionine => 3 Hexaprenyl 4 hydroxy 5 methoxybenzoate + S Adenosyl L homocysteine + H  (mitochondria)
   Genes: COQ4 [YDR204W] and COQ8 [YGL119W] and COQ6 [YGR255C] and COQ9 [YLR201C] and COQ5 [YML110C] and COQ3 [YOL096C] and CAT5 [YOR125C]

8. 3 Hexaprenyl 4 hydroxy 5 methoxybenzoate decarboxylase mitochondrial, EC 4.1.1
   3 Hexaprenyl 4 hydroxy 5 methoxybenzoate => 2 Hexaprenyl 6 methoxyphenol + CO2  (mitochondria)

9. 2 Hexaprenyl 6 methoxyphenol monooxygenase mitochondrial
   2 Hexaprenyl 6 methoxyphenol + O2 => 2 Hexaprenyl 6 methoxy 1 4 benzoquinone + H2O  (mitochondria)
   Genes: COQ4 [YDR204W] and COQ8 [YGL119W] and COQ6 [YGR255C] and COQ9 [YLR201C] and COQ5 [YML110C] and COQ3 [YOL096C] and CAT5 [YOR125C]

10. 2 hexaprenyl 6 methoxy 1 4 benzoquinone methyltransferase mitochondrial
   2 Hexaprenyl 6 methoxy 1 4 benzoquinone + S Adenosyl L methionine => 2 hexaprenyl 3 methyl 6 methoxy 1 4 benzoquinone + S Adenosyl L homocysteine + H  (mitochondria)
   Genes: COQ4 [YDR204W] and COQ8 [YGL119W] and COQ6 [YGR255C] and COQ9 [YLR201C] and COQ5 [YML110C] and COQ3 [YOL096C] and CAT5 [YOR125C]

11. 2 hexaprenyl 3 methyl 6 methoxy 1 4 benzoquinone monooxygenase mitochondrial
   2 hexaprenyl 3 methyl 6 methoxy 1 4 benzoquinone + 0.5 O2 => 2 hexaprenyl 3 methyl 5 hydroxy 6 methoxy 1 4 benzoquinone  (mitochondria)
   Genes: COQ4 [YDR204W] and COQ8 [YGL119W] and COQ6 [YGR255C] and COQ9 [YLR201C] and COQ5 [YML110C] and COQ3 [YOL096C] and CAT5 [YOR125C]

12. 2 hexaprenyl 3 methyl 5 hydroxy 6 methoxy 1 4 benzoquinone methyltransferase mitochondrial
   2 hexaprenyl 3 methyl 5 hydroxy 6 methoxy 1 4 benzoquinone + S Adenosyl L methionine => S Adenosyl L homocysteine + H + Ubiquinone 6  (mitochondria)
   Genes: COQ4 [YDR204W] and COQ8 [YGL119W] and COQ6 [YGR255C] and COQ9 [YLR201C] and COQ5 [YML110C] and COQ3 [YOL096C] and CAT5 [YOR125C]

13. 3 Hexaprenyl 4 5 dihydroxybenzoate hydroxylase mitochondrial
   3 Hexaprenyl 4 hydroxybenzoate + 0.5 O2 => 3 Hexaprenyl 4 5 dihydroxybenzoate  (cytosol)

14. Chorismate pyruvate lyase, EC 4.1.3.40
   chorismate => 4 Hydroxybenzoate + Pyruvate  (cytosol)

15. geranylgeranyltranstransferase, EC 2.5.1.81
   Geranylgeranyl diphosphate + Isopentenyl diphosphate => all trans Pentaprenyl diphosphate + Diphosphate  (cytosol)

16. trans pentaprenyltranstransferase mitochondrial, EC 2.5.1.33
   Isopentenyl diphosphate + all trans Pentaprenyl diphosphate => all trans Hexaprenyl diphosphate + Diphosphate  (mitochondria)
   Genes: COQ1 [YBR003W]

17. Quinolinate Synthase Eukaryotic
   2 Amino 3 carboxymuconate semialdehyde => H + H2O + Quinolinate  (cytosol)

Genes: COQ4, COQ8, COQ6, COQ9, COQ5, COQ3, CAT5, COQ2, COQ1

Subsystem: Quinone Biosynthesis